A KEGG organism pathway
Organism: Borrelia finlandensis (Prokaryotes > Bacteria > Spirochaetota > Borreliella)
Projected from a reference pathway through KEGG orthologs, so not all of it need apply to this organism.

Reaction sequence 1
Step 1: beta-D-Glucose 6-phosphate <=> D-Glucono-1,5-lactone 6-phosphate. beta-D-Glucose 6-phosphate + NADP+ <=> D-Glucono-1,5-lactone 6-phosphate + NADPH + H+ (R02736, EC 1.1.1.363, 1.1.1.49). Catalysed by glucose-6-phosphate 1-dehydrogenase: zwf (QIA19_03740). Alternatively: beta-D-Glucose 6-phosphate + NAD+ <=> D-Glucono-1,5-lactone 6-phosphate + NADH + H+ (R10907, EC 1.1.1.363). Catalysed by glucose-6-phosphate 1-dehydrogenase: zwf.
Step 2: D-Glucono-1,5-lactone 6-phosphate <=> 6-Phospho-D-gluconate. D-Glucono-1,5-lactone 6-phosphate + H2O <=> 6-Phospho-D-gluconate (R02035, EC 3.1.1.31). Catalysed by 6-phosphogluconolactonase: QIA19_01635.
Step 3: 6-Phospho-D-gluconate <=> D-Ribulose 5-phosphate. 6-Phospho-D-gluconate + NADP+ <=> D-Ribulose 5-phosphate + CO2 + NADPH + H+ (R01528, EC 1.1.1.44). Catalysed by 6-phosphogluconate dehydrogenase: gnd (QIA19_03325). Alternatively: 6-Phospho-D-gluconate + NAD+ <=> D-Ribulose 5-phosphate + CO2 + NADH + H+ (R10221, EC 1.1.1.343). Catalysed by 6-phosphogluconate dehydrogenase: gnd.

Reaction sequence 2
Step 1: Acetyl-CoA <=> Acetyl phosphate. Acetyl-CoA + Orthophosphate <=> CoA + Acetyl phosphate (R00230, EC 2.3.1.8). Catalysed by phosphate acetyltransferase: pta (QIA19_03470).
Step 2: Acetyl phosphate <=> Acetate. ATP + Acetate <=> ADP + Acetyl phosphate (R00315, EC 2.7.2.1). Catalysed by acetate kinase: QIA19_03660.

Reaction sequence 3 (genes listed for only part of it)
Step 1: beta-D-Glucose 6-phosphate <=> D-Glucono-1,5-lactone 6-phosphate. Reaction R02736 (zwf), as in step 1 of reaction sequence 1. Alternatively: Reaction R10907 (zwf), as in step 1 of reaction sequence 1.
Step 2: D-Glucono-1,5-lactone 6-phosphate <=> 6-Phospho-D-gluconate. Reaction R02035 (QIA19_01635), as in step 2 of reaction sequence 1.
Step 3: 6-Phospho-D-gluconate <=> D-Ribulose 5-phosphate. Reaction R01528 (gnd), as in step 3 of reaction sequence 1. Alternatively: Reaction R10221 (gnd), as in step 3 of reaction sequence 1.
Step 4: D-Ribulose 5-phosphate <=> D-Xylulose 5-phosphate. Reaction R01529. No gene is listed for this step.
Step 5: From the product of step 3: D-Ribulose 5-phosphate <=> D-Ribose 5-phosphate. D-Ribose 5-phosphate <=> D-Ribulose 5-phosphate (R01056, EC 5.3.1.6). Catalysed by ribose 5-phosphate isomerase A: rpiA (QIA19_03845).
Step 6: D-Ribose 5-phosphate + D-Xylulose 5-phosphate <=> Sedoheptulose 7-phosphate + D-Glyceraldehyde 3-phosphate. Reaction R01641. No gene is listed for this step.
Step 7: Sedoheptulose 7-phosphate + D-Glyceraldehyde 3-phosphate <=> D-Erythrose 4-phosphate + D-Fructose 6-phosphate. Reaction R08575. No gene is listed for this step.
Step 8: D-Erythrose 4-phosphate + D-Xylulose 5-phosphate <=> D-Fructose 6-phosphate + D-Glyceraldehyde 3-phosphate. Reaction R01067. No gene is listed for this step.
Step 9: D-Fructose 6-phosphate <=> alpha-D-Glucose 6-phosphate. alpha-D-Glucose 6-phosphate <=> D-Fructose 6-phosphate (R13199, EC 5.3.1.9). Catalysed by glucose-6-phosphate isomerase: QIA19_04215.
Step 10: alpha-D-Glucose 6-phosphate <=> beta-D-Glucose 6-phosphate (R02739, EC 5.3.1.9). Catalysed by glucose-6-phosphate isomerase: QIA19_04215.

Reaction sequence 4 (genes listed for only part of it)
Step 1: D-Ribulose 5-phosphate + Formaldehyde <=> D-arabino-Hex-3-ulose 6-phosphate. Reaction R05338. No gene is listed for this step.
Step 2: D-arabino-Hex-3-ulose 6-phosphate <=> D-Fructose 6-phosphate. Reaction R05339. No gene is listed for this step.
Step 3: D-Fructose 6-phosphate <=> D-Fructose 1,6-bisphosphate. ATP + D-Fructose 6-phosphate <=> ADP + D-Fructose 1,6-bisphosphate (R00756, EC 2.7.1.11). Catalysed by 6-phosphofructokinase 1: QIA19_04200.
Step 4: D-Fructose 1,6-bisphosphate <=> D-Glyceraldehyde 3-phosphate. D-Fructose 1,6-bisphosphate <=> Glycerone phosphate + D-Glyceraldehyde 3-phosphate (R01068, EC 4.1.2.13). Catalysed by fructose-bisphosphate aldolase, class II: fbaA (QIA19_02770).

Further reactions
- Acetoacetyl-CoA <=> Acetyl-CoA. 2 Acetyl-CoA <=> CoA + Acetoacetyl-CoA (R00238, EC 2.3.1.9). Catalysed by acetyl-CoA C-acetyltransferase: QIA19_01070.
- 3-Phospho-D-glycerate <=> 3-Phospho-D-glyceroyl phosphate. ATP + 3-Phospho-D-glycerate <=> ADP + 3-Phospho-D-glyceroyl phosphate (R01512, EC 2.7.2.3). Catalysed by phosphoglycerate kinase: QIA19_00810.
- 3-Phospho-D-glyceroyl phosphate <=> D-Glyceraldehyde 3-phosphate. D-Glyceraldehyde 3-phosphate + Orthophosphate + NAD+ <=> 3-Phospho-D-glyceroyl phosphate + NADH + H+ (R01061, EC 1.2.1.12). Catalysed by glyceraldehyde 3-phosphate dehydrogenase (phosphorylating): gap (QIA19_00815).
- D-Glyceraldehyde 3-phosphate <=> Glycerone phosphate (R01015, EC 5.3.1.1). Catalysed by triosephosphate isomerase (TIM): tpiA (QIA19_00805).
- D-Erythrose 4-phosphate + Glycerone phosphate <=> Sedoheptulose 1,7-bisphosphate. Sedoheptulose 1,7-bisphosphate <=> Glycerone phosphate + D-Erythrose 4-phosphate (R01829, EC 4.1.2.13). Catalysed by fructose-bisphosphate aldolase, class II: fbaA.
- Glycine <=> L-Serine. 5,10-Methylenetetrahydrofolate + Glycine + H2O <=> Tetrahydrofolate + L-Serine (R00945, EC 2.1.2.1). Catalysed by glycine hydroxymethyltransferase: glyA (QIA19_03530).
- 2-Phospho-D-glycerate <=> Phosphoenolpyruvate. 2-Phospho-D-glycerate <=> Phosphoenolpyruvate + H2O (R00658, EC 4.2.1.11). Catalysed by enolase 1/2/3: eno (QIA19_02190).
- 10-Formyltetrahydrofolate <=> 5,10-Methenyltetrahydrofolate. 5,10-Methenyltetrahydrofolate + H2O <=> 10-Formyltetrahydrofolate + H+ (R01655, EC 3.5.4.9). Catalysed by methylenetetrahydrofolate dehydrogenase (NADP+) / methenyltetrahydrofolate cyclohydrolase: QIA19_00665.
- 5,10-Methenyltetrahydrofolate <=> 5,10-Methylenetetrahydrofolate. 5,10-Methylenetetrahydrofolate + NADP+ <=> 5,10-Methenyltetrahydrofolate + NADPH (R01220, EC 1.5.1.5). Catalysed by methylenetetrahydrofolate dehydrogenase (NADP+) / methenyltetrahydrofolate cyclohydrolase: QIA19_00665.
- Pyruvate <=> Phosphoenolpyruvate. ATP + Pyruvate <=> ADP + Phosphoenolpyruvate (R00200, EC 2.7.1.40). Catalysed by pyruvate kinase: pyk (QIA19_02245).
- L-Glutamate <=> L-Glutamyl-tRNA(Glu). tRNA(Glu) + L-Glutamate + ATP <=> L-Glutamyl-tRNA(Glu) + Diphosphate + AMP (R05578, EC 6.1.1.17). Catalysed by glutamyl-tRNA synthetase: gltX (QIA19_02355).
- Glycerone phosphate <=> Methylglyoxal. Glycerone phosphate <=> Methylglyoxal + Orthophosphate (R01016, EC 4.2.3.3). Catalysed by methylglyoxal synthase: mgsA (QIA19_02315).
- D-Fructose 6-phosphate <=> D-Fructose 1,6-bisphosphate. Diphosphate + D-Fructose 6-phosphate <=> Orthophosphate + D-Fructose 1,6-bisphosphate (R00764, EC 2.7.1.90). Catalysed by diphosphate-dependent phosphofructokinase: QIA19_00635.
- D-Ribose 5-phosphate <=> 5-Phospho-alpha-D-ribose 1-diphosphate. ATP + D-Ribose 5-phosphate <=> AMP + 5-Phospho-alpha-D-ribose 1-diphosphate (R01049, EC 2.7.6.1). Catalysed by ribose-phosphate pyrophosphokinase: QIA19_03240.
- L-Serine <=> 5,10-Methylenetetrahydromethanopterin. L-Serine + 5,6,7,8-Tetrahydromethanopterin <=> 5,10-Methylenetetrahydromethanopterin + Glycine + H2O (R09099, EC 2.1.2.1). Catalysed by glycine hydroxymethyltransferase: glyA.
- 2-Phospho-D-glycerate <=> 3-Phospho-D-glycerate (R01518, EC 5.4.2.11). Catalysed by 2,3-bisphosphoglycerate-dependent phosphoglycerate mutase: gpmA (QIA19_03850).
- alpha-D-Glucose 6-phosphate <=> beta-D-Fructose 6-phosphate (R02740, EC 5.3.1.9). Catalysed by glucose-6-phosphate isomerase: QIA19_04215.
- 3'-Phosphoadenylyl sulfate <=> Adenylyl sulfate. 3'-Phosphoadenylyl sulfate + H2O <=> Adenylyl sulfate + Orthophosphate (R00508, EC 3.1.3.7). Catalysed by bifunctional oligoribonuclease and PAP phosphatase NrnA: QIA19_03640.
- Hydrogen sulfide <=> Sulfur. Hydrogen sulfide + NAD+ <=> Sulfur + NADH + H+ (R10419, EC 1.8.1.18). Catalysed by CoA-dependent NAD(P)H sulfur oxidoreductase: QIA19_04205.
- Hydrogen sulfide <=> Sulfur. Hydrogen sulfide + NADP+ <=> Sulfur + NADPH + H+ (R10438, EC 1.8.1.18). Catalysed by CoA-dependent NAD(P)H sulfur oxidoreductase: QIA19_04205.
- D-Glucose 1-phosphate <=> UDP-glucose. UTP + D-Glucose 1-phosphate <=> Diphosphate + UDP-glucose (R00289, EC 2.7.7.9). Catalysed by UTP--glucose-1-phosphate uridylyltransferase: QIA19_00550, QIA19_01555.
- D-Fructose 1-phosphate <=> Glycerone phosphate. D-Fructose 1-phosphate <=> Glycerone phosphate + D-Glyceraldehyde (R02568, EC 4.1.2.13). Catalysed by fructose-bisphosphate aldolase, class II: fbaA.
- Benzoyl phosphate <=> Benzoate. Benzoyl phosphate + H2O <=> Benzoate + Orthophosphate (R01421, EC 3.6.1.7). Catalysed by acylphosphatase: QIA19_00005.
- (S)-Lactate <=> Pyruvate. (S)-Lactate + NAD+ <=> Pyruvate + NADH + H+ (R00703, EC 1.1.1.27). Catalysed by L-lactate dehydrogenase: QIA19_00960.
- D-Fructose <=> D-Fructose 1-phosphate. Protein N(pi)-phospho-L-histidine + D-Fructose <=> Protein histidine + D-Fructose 1-phosphate (R03232, EC 2.7.1.202). Catalysed by fructose PTS system EIIBC or EIIC component: QIA19_02545, QIA19_03700.

This pathway is Microbial metabolism in diverse environments - Borrelia finlandensis.
KEGG pathway bff01120
Class: Pathway map

Modules complete in this genome
- Pentose phosphate pathway, oxidative phase, glucose-6P => ribulose-5P (M00006)
- Phosphate acetyltransferase-acetate kinase pathway, acetyl-CoA => acetate (M00579)
- Sulfur reduction, sulfur => sulfide (M00986)
